1196176.3 (emmamglass/PATHGENN): Glycolysis / Gluconeogenesis
Organism: Listeria monocytogenes serotype 1/2a str. 88-0478
31 reactions and 68 genes.
The model file names no subsystems; reactions are grouped by the subsystem or pathway that their identifiers have in BiGG, VMH, KEGG or MetaCyc, so a group may be only a fragment of its pathway.
Gene identifiers with a prefix, such as bgl:bglu_1g08040, appear to be sequence matches in KEGG and can belong to other species.

1. ATP:alpha-D-glucose 6-phosphotransferase (rxn38359_c), EC 2.7.1.1, 2.7.1.2
   ALPHA-D-GLUCOSE + ATP <=> 6-O-phosphonato-alpha-D-glucopyranose + ADP + H+  (cytosol)
   Genes: bgl:bglu_1g08040 or gym:GYMC10_4090 or aqt:FN924_15425 or rdp:RD2015_3675 or miu:ABE85_02535 or lmot:LMOSLCC2540_0038 or bce:BC0441 or lch:Lcho_3330 or lmo:lmo1339 or myl:C3E77_01360 or fmo:C4N19_01680 or masw:AM586_23275 or cbe:Cbei_4565

2. RXN-6182 (rxn38399_c), EC 5.3.1.9
   6-O-phosphonato-alpha-D-glucopyranose <=> 6-O-phosphonato-beta-D-fructofuranose  (cytosol)
   Genes: lmo:lmo2367 or erd:G7062_03030

3. 6-phosphofructokinase (rxn38004_c), EC 2.7.1.11
   ATP + 6-O-phosphonato-beta-D-fructofuranose <=> 1,6-di-O-phosphonato-beta-D-fructofuranose + ADP + H+  (cytosol)
   Genes: lmo:lmo1571

4. 1,6-Diphosphofructose aldolase (rxn38097_c), EC 4.1.2.13
   1,6-di-O-phosphonato-beta-D-fructofuranose <=> Glycerone-phosphate + Glyceraldehyde3-phosphate  (cytosol)
   Genes: lmn:LM5578_0394 or lmo:lmo2133 or lmo:lmo2134

5. Triosephosphate Isomerase (rxn33035_c), EC 5.3.1.1
   Glyceraldehyde3-phosphate <=> Glycerone-phosphate  (cytosol)
   Genes: lmn:LM5578_0381 or lmn:LM5578_2652

6. 3-phosphoglyceraldehyde dehydrogenase (rxn38113_c), EC 1.2.1.12, 1.2.1.59
   NAD + Phosphate + Glyceraldehyde3-phosphate <=> 1,3-Bisphospho-D-glycerate + NADH + H+  (cytosol)
   Genes: xyk:GT347_12830 or lmn:LM5578_2654

7. 3-PGK (rxn38257_c), EC 2.7.2.3
   ATP + 3-Phosphoglycerate <=> ADP + 1,3-Bisphospho-D-glycerate  (cytosol)
   Genes: dsd:GD606_04755 or lmo:lmo2458

8. D-fructose 1,6-diphosphatase (rxn30665_c), EC 3.1.3.11
   H2O + 1,6-di-O-phosphonato-beta-D-fructofuranose <=> Phosphate + 6-O-phosphonato-beta-D-fructofuranose  (cytosol)
   Genes: lmo:lmo0830

9. Protein-N(pai)-phosphohistidine:sugar N(pai)-phosphotransferase (rxn15363_c), EC 2.7.1.69
   Protein N-pros-phosphohistidine + ALPHA-D-GLUCOSE <=> Protein histidine + 6-O-phosphonato-alpha-D-glucopyranose  (cytosol)
   Genes: lmn:LM5578_1099

10. Protein-N(pai)-phosphohistidine:sugar N(pai)-phosphotransferase (rxn06678_c), EC 2.7.1.69
   Salicin + Protein N-pros-phosphohistidine <=> Salicin-6P + Protein histidine  (cytosol)
   Genes: lmn:LM5578_1099

11. Salicin 6-phosphate glucohydrolase (rxn03482_c), EC 3.2.1.86
   Salicin-6P + H2O <=> Saligenin + beta-D-Glucose 6-phosphate  (cytosol)
   Genes: lmn:LM5578_0549 or lmo:lmo0536 or lmoe:BN418_0341 or lmo:lmo0018 or lmn:LM5578_0998 or lmn:LM5578_0087 or lmo:lmo0739 or lmn:LM5578_0305 or lmn:LM5578_0097 or lmn:LM5578_0357 or sof:NCTC11214_02786 or lmo:lmo0574 or lmn:LM5578_0316

12. Arbutin 6-phosphate glucohydrolase (rxn03481_c), EC 3.2.1.86
   Arbutin-6P + H2O <=> Quinol + beta-D-Glucose 6-phosphate  (cytosol)
   Genes: lmn:LM5578_0549 or lmo:lmo0536 or lmoe:BN418_0341 or lmo:lmo0018 or lmn:LM5578_0998 or lmn:LM5578_0087 or lmo:lmo0739 or lmn:LM5578_0305 or lmn:LM5578_0097 or lmn:LM5578_0357 or sof:NCTC11214_02786 or lmo:lmo0574 or lmn:LM5578_0316

13. Glucokinase (rxn33404_c), EC 2.7.1.1, 2.7.1.2
   ATP + beta-D-Glucose <=> ADP + H+ + beta-D-Glucose 6-phosphate  (cytosol)
   Genes: bgl:bglu_1g08040 or gym:GYMC10_4090 or aqt:FN924_15425 or rdp:RD2015_3675 or miu:ABE85_02535 or lmot:LMOSLCC2540_0038 or bce:BC0441 or lch:Lcho_3330 or lmo:lmo1339 or myl:C3E77_01360 or fmo:C4N19_01680 or masw:AM586_23275 or cbe:Cbei_4565

14. Glucose-6-Phosphate Isomerase (rxn34220_c), EC 5.1.3.15, 5.3.1.9
   D-glucose-6-phosphate <=> beta-D-Glucose 6-phosphate  (cytosol)
   Genes: lmo:lmo2367 or erd:G7062_03030

15. Glucose-6-Phosphate Isomerase (rxn33486_c), EC 5.3.1.9
   beta-D-Glucose 6-phosphate <=> D-fructose-6-phosphate  (cytosol)
   Genes: lmo:lmo2367 or erd:G7062_03030

16. Protein-N(pai)-phosphohistidine:sugar N(pai)-phosphotransferase (rxn06860_c), EC 2.7.1.69
   Ursin + Protein N-pros-phosphohistidine <=> Arbutin-6P + Protein histidine  (cytosol)
   Genes: lmn:LM5578_1099

17. 2-Phospho-D-glycerate 2,3-phosphomutase (rxn35234_c), EC 5.4.2.1, 5.4.2.11, 5.4.2.12
   3-Phosphoglycerate <=> 2-Phospho-D-glycerate  (cytosol)
   Genes: strs:SSAL8618_05235 or lmn:LM5578_2651 or lmn:LM5578_2408

18. 14-3-2-protein (rxn37953_c), EC 4.2.1.11
   2-Phospho-D-glycerate <=> H2O + Phosphoenolpyruvate  (cytosol)
   Genes: lmo:lmo2455

19. ATP:pyruvate 2-O-phosphotransferase (rxn35242_c), EC 2.7.1.40
   ADP + Phosphoenolpyruvate + H+ <=> ATP + Pyruvate  (cytosol)
   Genes: lmo:lmo1570

20. pyruvate dehydrogenase E1 component alpha subunit (rxn31361_c), EC 1.2.4.1, 2.2.1.6, 4.1.1.1
   Pyruvate + TPP + H+ => CO2 + 2-Hydroxyethyl-ThPP  (cytosol)
   Genes: lmo:lmo1985 or lmo:lmo1052 or lmn:LM5578_2185 or lmo:lmo1053 or lmn:LM5578_2208

21. 2-(alpha-Hydroxyethyl)thiamine diphosphate:lipoamide (rxn34254_c), EC 1.2.4.1
   Lipoamide + 2-Hydroxyethyl-ThPP <=> TPP + S-Acetyldihydrolipoamide  (cytosol)
   Genes: lmo:lmo1052 or lmo:lmo1053

22. DIHYDLIPACETRANS-RXN (rxn38077_c), EC 2.3.1.12
   Acetyl-CoA + Dihydrolipoamide <=> CoA + S-Acetyldihydrolipoamide  (cytosol)
   Genes: lmn:LM5578_1137

23. (S)-Lactate:NAD+ oxidoreductase (rxn34240_c), EC 1.1.1.27
   NAD + L-Lactate <=> NADH + Pyruvate + H+  (cytosol)
   Genes: lmo:lmo1534 or tvu:AB849_006125 or lmn:LM5578_1814 or lmo:lmo0210

24. pyruvate synthase (rxn35453_c), EC 1.2.7.-, 1.2.7.1
   2 Oxidizedferredoxin + CoA + Pyruvate <=> 2 Reducedferredoxin + CO2 + Acetyl-CoA + H+  (cytosol)
   Genes: lmo:lmo0829

25. Gtp:Oxaloacetate Carboxy-Lyase (Adding Gtp;Phosphoenolpyruvate-Forming) (rxn00305_c), EC 4.1.1.32
   Oxaloacetate + GTP <=> CO2 + GDP + Phosphoenolpyruvate  (cytosol)
   Genes: tbm:BK010_04020

26. Acetyl-Coa Synthetase (rxn30338_c), EC 6.2.1.1
   ATP + CoA + Acetate => PPi + AMP + Acetyl-CoA + H+  (cytosol)
   Genes: llm:llmg_0627 or lmn:LM5578_0140

27. Enzyme N6-(Dihydrolipoyl)Lysine:Nad+ Oxidoreductase; Dihydrolipoyl Dehydrogenase (rxn31329_c), EC 1.8.1.4
   Dihydrolipoamide-E + NAD <=> Enzyme N6-(lipoyl)lysine + NADH + H+  (cytosol)
   Genes: lmn:LM5578_1511 or lmo:lmo1055

28. Aldose 1-epimerase (rxn34185_c), EC 5.1.3.3
   D-Glucose <=> beta-D-Glucose  (cytosol)
   Genes: synp:Syn7502_02178 or lmn:LM5578_2671

29. ALCOHOL-DEHYDROG-RXN (rxn38034_c), EC 1.1.1.1, 1.1.1.71
   Ethanol + NAD <=> NADH + H+ + Acetaldehyde  (cytosol)
   Genes: lmo:lmo1634 or reh:H16_B1699 or btw:BF38_4662

30. Phosphoglucomutase (rxn33867_c), EC 5.4.2.2, 5.4.2.5
   Glucose-1-phosphate <=> D-glucose-6-phosphate  (cytosol)
   Genes: salx:SALLE_v1c03860 or lmn:LM5578_2670

31. Itp:Oxaloacetate Carboxy-Lyase (Adding Itp; Phosphoenolpyruvate-Forming) (rxn00519_c), EC 4.1.1.32
   Oxaloacetate + ITP => CO2 + Phosphoenolpyruvate + IDP  (cytosol)
   Genes: tbm:BK010_04020